# Metabolic pathways - Hyphomicrobium nitrativorans (part 5 of 6)
KEGG pathway hni01100
Organism: Hyphomicrobium nitrativorans (Prokaryotes > Bacteria > Alphaproteobacteria > Hyphomicrobium)
Genes are placed on KEGG's reference pathway by orthology. The organism may not use every step.

## Further reactions
1D-myo-Inositol 3-phosphate <=> myo-Inositol. 1D-myo-Inositol 3-phosphate + H2O <=> myo-Inositol + Orthophosphate (R01187, EC 3.1.3.25). Catalysed by myo-inositol-1(or 4)-monophosphatase: W911_08340.
N4-Acetylaminobutanal <=> 4-Acetamidobutanoate. N4-Acetylaminobutanal + NAD+ + H2O <=> 4-Acetamidobutanoate + NADH + H+ (R05050, EC 1.2.1.3). Catalysed by aldehyde dehydrogenase (NAD+): W911_11700.
gamma-L-Glutamylputrescine <=> gamma-Glutamyl-gamma-aminobutyraldehyde. gamma-L-Glutamylputrescine + H2O + Oxygen <=> gamma-Glutamyl-gamma-aminobutyraldehyde + Ammonia + Hydrogen peroxide (R07415, EC 1.4.3.-). Catalysed by gamma-glutamylputrescine oxidase: W911_12175.
Dihydrolipoylprotein <=> Lipoylprotein. Dihydrolipoylprotein + NAD+ <=> Lipoylprotein + NADH + H+ (R03815, EC 1.8.1.4). Catalysed by dihydrolipoyl dehydrogenase: W911_01445, W911_14380.
UDP-alpha-D-galactose <=> UDP-glucose. UDP-glucose <=> UDP-alpha-D-galactose (R00291, EC 5.1.3.2). Catalysed by UDP-glucose 4-epimerase: W911_00455, W911_00460, W911_14585.
1-Acyl-sn-glycerol 3-phosphate <=> Phosphatidate. Phosphatidate + CoA <=> 1-Acyl-sn-glycerol 3-phosphate + Acyl-CoA (R02241, EC 2.3.1.51). Catalysed by 1-acyl-sn-glycerol-3-phosphate acyltransferase: W911_02850.
dTDP-4-oxo-6-deoxy-D-glucose <=> dTDP-4-dehydro-beta-L-rhamnose (R06514, EC 5.1.3.13). Catalysed by dTDP-4-dehydrorhamnose 3,5-epimerase: W911_04320.
dTDP-4-dehydro-beta-L-rhamnose <=> dTDP-L-rhamnose. dTDP-L-rhamnose + NADP+ <=> dTDP-4-dehydro-beta-L-rhamnose + NADPH + H+ (R02777, EC 1.1.1.133). Catalysed by dTDP-4-dehydrorhamnose reductase: W911_17065.
2,5-Dioxopentanoate <=> 2-Oxoglutarate. 2,5-Dioxopentanoate + NADP+ + H2O <=> 2-Oxoglutarate + NADPH + H+ (R00264, EC 1.2.1.3). Catalysed by aldehyde dehydrogenase (NAD+): W911_11700.
(S)-1-Pyrroline-5-carboxylate <=> L-Proline. L-Proline + NAD+ <=> (S)-1-Pyrroline-5-carboxylate + NADH + H+ (R01248, EC 1.5.1.2). Catalysed by pyrroline-5-carboxylate reductase: W911_17115.
UDP-N-acetyl-D-galactosamine <=> UDP-N-acetyl-D-galactosaminuronic acid. UDP-N-acetyl-D-galactosamine + 2 NAD+ + H2O <=> UDP-N-acetyl-D-galactosaminuronic acid + 2 NADH + 2 H+ (R06894, EC 1.1.1.-). Catalysed by UDP-N-acetyl-D-glucosamine/UDP-N-acetyl-D-galactosamine dehydrogenase: W911_00395.
Prephenate <=> Phenylpyruvate. Prephenate <=> Phenylpyruvate + H2O + CO2 (R01373, EC 4.2.1.51). Catalysed by prephenate dehydratase: W911_05275.
Phenylpyruvate <=> L-Phenylalanine. L-Phenylalanine + 2-Oxoglutarate <=> Phenylpyruvate + L-Glutamate (R00694, EC 2.6.1.1, 2.6.1.9). Catalysed by aspartate aminotransferase: W911_09215; histidinol-phosphate aminotransferase: W911_02895, W911_09755.
Prephenate <=> 3-(4-Hydroxyphenyl)pyruvate. Prephenate + NAD+ <=> 3-(4-Hydroxyphenyl)pyruvate + CO2 + NADH + H+ (R01728, EC 1.3.1.12). Catalysed by cyclohexadieny/prephenate dehydrogenase: W911_02890.
L-Arogenate <=> L-Tyrosine. L-Arogenate + NAD+ <=> L-Tyrosine + CO2 + NADH + H+ (R00732, EC 1.3.1.43). Catalysed by cyclohexadieny/prephenate dehydrogenase: W911_02890.
L-Arogenate <=> L-Phenylalanine. L-Arogenate <=> L-Phenylalanine + H2O + CO2 (R00691, EC 4.2.1.51). Catalysed by prephenate dehydratase: W911_05275.
L-Ornithine <=> Putrescine. L-Ornithine <=> Putrescine + CO2 (R00670, EC 4.1.1.17). Catalysed by ornithine decarboxylase: W911_13610.
Methanol <=> Formaldehyde. Methanol + 2 Ferricytochrome cL <=> Formaldehyde + 2 Ferrocytochrome cL + 2 H+ (R01146, EC 1.1.2.10, 1.1.2.7). Catalysed by methanol dehydrogenase (cytochrome c) subunit 1: W911_14545; methanol dehydrogenase (cytochrome c) subunit 2: W911_14530; lanthanide-dependent methanol dehydrogenase: W911_03300, W911_13290, W911_16160.
D-Glucose 1-phosphate <=> D-Glucose 6-phosphate (R08639, EC 5.4.2.2). Catalysed by phosphomannomutase / phosphoglucomutase: W911_12000.
Hexadecanoic acid <=> Palmitoyl-CoA. ATP + Hexadecanoic acid + CoA <=> AMP + Palmitoyl-CoA + Diphosphate (R01280, EC 6.2.1.3). Catalysed by long-chain-fatty-acid---CoA ligase: W911_11545.
Ubiquinone + NADH + H+ => Ubiquinol + NAD+. Ubiquinone + NADH + H+ + 4 H+ <=> Ubiquinol + NAD+ + 4 H+ (R11945, EC 7.1.1.2). Catalysed by NADH-quinone oxidoreductase subunit E: W911_16010; NADH-quinone oxidoreductase subunit F: W911_16005; NADH-quinone oxidoreductase subunit G: W911_16000; NADH-quinone oxidoreductase subunit H: W911_15995; NADH-quinone oxidoreductase subunit I: W911_15990; NADH-quinone oxidoreductase subunit J: W911_15985; NADH-quinone oxidoreductase subunit K: W911_15980; NADH-quinone oxidoreductase subunit L: W911_15975; NADH-quinone oxidoreductase subunit M: W911_15970; NADH-quinone oxidoreductase subunit N: W911_15965.
D-Ribose 5-phosphate <=> 5-Phospho-alpha-D-ribose 1-diphosphate. ATP + D-Ribose 5-phosphate <=> AMP + 5-Phospho-alpha-D-ribose 1-diphosphate (R01049, EC 2.7.6.1). Catalysed by ribose-phosphate pyrophosphokinase: W911_17150.
Thiosulfate <=> Sulfate. Thiosulfate + 5 H2O + 8 Ferricytochrome c <=> 2 Sulfate + 8 Ferrocytochrome c + 10 H+ (R10151). Catalysed by sulfur-oxidizing protein SoxY: W911_11575, W911_12645, W911_13300, W911_16180, W911_17315; sulfur-oxidizing protein SoxZ: W911_11580.
2-Oxoadipate <=> Glutaryl-CoA. 2-Oxoadipate + CoA + NAD+ <=> Glutaryl-CoA + CO2 + NADH + H+ (R01933, EC 1.2.1.-). Catalysed by dihydrolipoyl dehydrogenase: W911_01445, W911_14380.
Malonyl-[acyl-carrier protein] + Hexadecanoyl-[acp] <=> 3-Oxostearoyl-[acp]. Hexadecanoyl-[acp] + Malonyl-[acyl-carrier protein] <=> 3-Oxostearoyl-[acp] + Acyl-carrier protein + CO2 (R07762, EC 2.3.1.179, 2.3.1.41). Catalysed by 3-oxoacyl-[acyl-carrier-protein] synthase I: W911_00915; 3-oxoacyl-[acyl-carrier-protein] synthase II: W911_04555, W911_07290, W911_07295, W911_07305, W911_07310, W911_11295.
3-Oxostearoyl-[acp] <=> (3R)-3-Hydroxyoctadecanoyl-[acyl-carrier protein]. 3-Oxostearoyl-[acp] + NADPH + H+ <=> (3R)-3-Hydroxyoctadecanoyl-[acyl-carrier protein] + NADP+ (R07763, EC 1.1.1.100). Catalysed by 3-oxoacyl-[acyl-carrier protein] reductase: fabG, W911_07325, W911_11305, W911_13445.
(3R)-3-Hydroxyoctadecanoyl-[acyl-carrier protein] <=> (2E)-Octadecenoyl-[acp]. (3R)-3-Hydroxyoctadecanoyl-[acyl-carrier protein] <=> (2E)-Octadecenoyl-[acp] + H2O (R07764, EC 2.3.1.-, 4.2.1.-). Catalysed by 3-hydroxyacyl-[acyl-carrier-protein] dehydratase: W911_07315, W911_13715.
(2E)-Octadecenoyl-[acp] <=> Octadecanoyl-[acyl-carrier protein]. (2E)-Octadecenoyl-[acp] + NADH + H+ <=> Octadecanoyl-[acyl-carrier protein] + NAD+ (R07765, EC 1.3.1.9). Catalysed by enoyl-[acyl-carrier protein] reductase I: W911_00910, W911_08225.
CoA <=> Acyl-carrier protein. CoA + Apo-[acyl-carrier protein] <=> Adenosine 3',5'-bisphosphate + Acyl-carrier protein (R01625, EC 2.7.8.7, 2.7.8.-). Catalysed by holo-[acyl-carrier protein] synthase: W911_15505; 4'-phosphopantetheinyl transferase: W911_16905.
Pantetheine 4'-phosphate <=> Dephospho-CoA. Dephospho-CoA + H2O <=> Pantetheine 4'-phosphate + AMP (R03036, EC 3.6.1.9). Catalysed by nucleoside triphosphate diphosphatase: W911_11040.
Acetoacetyl-CoA <=> (S)-3-Hydroxybutanoyl-CoA. (S)-3-Hydroxybutanoyl-CoA + NADP+ <=> Acetoacetyl-CoA + NADPH + H+ (R01976, EC 1.1.1.157). Catalysed by 3-hydroxybutyryl-CoA dehydrogenase: W911_02445.
(S)-3-Hydroxybutanoyl-CoA <=> (R)-3-Hydroxybutanoyl-CoA (R03276, EC 5.1.2.3). Catalysed by 3-hydroxyacyl-CoA dehydrogenase / enoyl-CoA hydratase / 3-hydroxybutyryl-CoA epimerase: W911_11555.
(R)-3-Hydroxybutanoyl-CoA <=> Poly-beta-hydroxybutyrate. n (R)-3-Hydroxybutanoyl-CoA <=> Poly-beta-hydroxybutyrate + n CoA (R04254, EC 2.3.1.304). Catalysed by poly[(R)-3-hydroxyalkanoate] polymerase subunit PhaC: W911_01330, W911_08795.
Poly-beta-hydroxybutyrate <=> (R)-3-((R)-3-Hydroxybutanoyloxy)butanoate. Poly-beta-hydroxybutyrate + H2O <=> Poly[(R)-3-hydroxybutanoate]x + (R)-3-((R)-3-Hydroxybutanoyloxy)butanoate (R05118, EC 3.1.1.75). Catalysed by poly(3-hydroxybutyrate) depolymerase: W911_00700, W911_10370.
3-Oxopropanoate <=> beta-Alanine. L-Alanine + 3-Oxopropanoate <=> Pyruvate + beta-Alanine (R00907, EC 2.6.1.18). Catalysed by beta-alanine--pyruvate transaminase: W911_10420.
3-Oxopropanoate <=> beta-Alanine. beta-Alanine + 2-Oxoglutarate <=> 3-Oxopropanoate + L-Glutamate (R00908, EC 2.6.1.19). Catalysed by 4-aminobutyrate aminotransferase: W911_10425.
L-Glutamate <=> L-Glutamine. L-Glutamine + H2O <=> L-Glutamate + Ammonia (R00256, EC 3.5.1.2, 6.3.5.5). Catalysed by carbamoyl-phosphate synthase large subunit: W911_10590; carbamoyl-phosphate synthase small subunit: W911_10575; phosphoribosylformylglycinamidine synthase subunit PurQ / glutaminase: W911_11665.
L-Glutamate <=> D-Glutamate (R00260, EC 5.1.1.3). Catalysed by glutamate racemase: W911_00905.
2-Oxoglutarate <=> L-Glutamate. 2 L-Glutamate + NADP+ <=> L-Glutamine + 2-Oxoglutarate + NADPH + H+ (R00114, EC 1.4.1.13). Catalysed by glutamate synthase (NADPH) large chain: W911_15375; glutamate synthase (NADPH) small chain: gltD.
L-Glutamate <=> (S)-1-Pyrroline-5-carboxylate. (S)-1-Pyrroline-5-carboxylate + NAD+ + 2 H2O <=> L-Glutamate + NADH + H+ (R00707, EC 1.2.1.88). Catalysed by RHH-type transcriptional regulator, proline utilization regulon repressor / proline dehydrogenase / delta 1-pyrroline-5-carboxylate dehydrogenase: W911_15100.
(4R)-4-Hydroxy-2-oxoglutarate <=> L-erythro-4-Hydroxyglutamate. L-erythro-4-Hydroxyglutamate + 2-Oxoglutarate <=> (4R)-4-Hydroxy-2-oxoglutarate + L-Glutamate (R05052, EC 2.6.1.1). Catalysed by aspartate aminotransferase: W911_09215.
L-erythro-4-Hydroxyglutamate <=> L-1-Pyrroline-3-hydroxy-5-carboxylate. L-1-Pyrroline-3-hydroxy-5-carboxylate + NAD+ + 2 H2O <=> L-erythro-4-Hydroxyglutamate + NADH + H+ (R04444, EC 1.2.1.88). Catalysed by RHH-type transcriptional regulator, proline utilization regulon repressor / proline dehydrogenase / delta 1-pyrroline-5-carboxylate dehydrogenase: W911_15100.
L-erythro-4-Hydroxyglutamate <=> L-1-Pyrroline-3-hydroxy-5-carboxylate. L-1-Pyrroline-3-hydroxy-5-carboxylate + NADP+ + 2 H2O <=> L-erythro-4-Hydroxyglutamate + NADPH + H+ (R04445, EC 1.2.1.88). Catalysed by RHH-type transcriptional regulator, proline utilization regulon repressor / proline dehydrogenase / delta 1-pyrroline-5-carboxylate dehydrogenase: W911_15100.
L-erythro-4-Hydroxyglutamate <=> L-4-Hydroxyglutamate semialdehyde. L-erythro-4-Hydroxyglutamate + NADH + H+ <=> L-4-Hydroxyglutamate semialdehyde + NAD+ + H2O (R05051, EC 1.2.1.88). Catalysed by RHH-type transcriptional regulator, proline utilization regulon repressor / proline dehydrogenase / delta 1-pyrroline-5-carboxylate dehydrogenase: W911_15100.
(4R)-4-Hydroxy-2-oxoglutarate <=> L-erythro-4-Hydroxyglutamate. D-Aspartate + (4R)-4-Hydroxy-2-oxoglutarate <=> Oxaloacetate + L-erythro-4-Hydroxyglutamate (R05053, EC 2.6.1.21). Catalysed by D-alanine transaminase: W911_11020.
Glyoxylate <=> Glycolate. Glycolate + Acceptor <=> Glyoxylate + Reduced acceptor (R00476, EC 1.1.99.14). Catalysed by glycolate dehydrogenase FAD-linked subunit: W911_05695; glycolate dehydrogenase FAD-binding subunit: W911_05700; glycolate dehydrogenase iron-sulfur subunit: W911_05705.
L-Serine + Glyoxylate <=> Glycine + Hydroxypyruvate. L-Serine + Pyruvate <=> Hydroxypyruvate + L-Alanine (R00585, EC 2.6.1.51). Catalysed by alanine-glyoxylate transaminase / serine-glyoxylate transaminase / serine-pyruvate transaminase: W911_03210, W911_15800.
Glycolaldehyde <=> Glycolate. Glycolaldehyde + NAD+ + H2O <=> Glycolate + NADH + H+ (R01333, EC 1.2.1.21). Catalysed by lactaldehyde dehydrogenase / glycolaldehyde dehydrogenase: W911_07075.
Pyridoxine <=> Pyridoxine phosphate. ATP + Pyridoxine <=> ADP + Pyridoxine phosphate (R01909, EC 2.7.1.35). Catalysed by pyridoxine kinase: W911_01765.
Acetate <=> Acetyl adenylate. ATP + Acetate <=> Diphosphate + Acetyl adenylate (R00316, EC 6.2.1.1). Catalysed by acetyl-CoA synthetase: W911_01195.
Acetyl adenylate <=> Acetyl-CoA. Acetyl adenylate + CoA <=> AMP + Acetyl-CoA (R00236, EC 6.2.1.1). Catalysed by acetyl-CoA synthetase: W911_01195.
Acetaldehyde <=> Acetate. Acetaldehyde + NAD+ + H2O <=> Acetate + NADH + H+ (R00710, EC 1.2.1.3). Catalysed by aldehyde dehydrogenase (NAD+): W911_11700; alcohol / (R,R)-butanediol / aldehyde dehydrogenase: W911_12100.
Acetaldehyde <=> Acetate. Acetaldehyde + NADP+ + H2O <=> Acetate + NADPH + H+ (R00711, EC 1.2.1.-). Catalysed by aldehyde dehydrogenase: W911_12740.
alpha-D-Ribose 1,2-cyclic phosphate 5-phosphate <=> D-Ribose 1,5-bisphosphate. alpha-D-Ribose 1,2-cyclic phosphate 5-phosphate + H2O <=> D-Ribose 1,5-bisphosphate (R10205, EC 3.1.4.55). Catalysed by phosphoribosyl 1,2-cyclic phosphate phosphodiesterase: W911_11380.
(S)-Lactate <=> Lactoyl-CoA. Lactoyl-CoA + Propanoate <=> (S)-Lactate + Propanoyl-CoA (R01449, EC 2.8.3.1). Catalysed by propionate CoA-transferase: W911_10670.
Methylglyoxal <=> Pyruvate. Methylglyoxal + NAD+ + H2O <=> Pyruvate + NADH + H+ (R00203, EC 1.2.1.22). Catalysed by lactaldehyde dehydrogenase / glycolaldehyde dehydrogenase: W911_07075.
Pyruvate <=> (R)-Lactate. (R)-Lactate + 2 Ferricytochrome c <=> Pyruvate + 2 Ferrocytochrome c + 2 H+ (R00197, EC 1.1.2.4). Catalysed by D-lactate dehydrogenase (cytochrome): W911_06410.
Acetyl phosphate <=> Acetate. Acetyl phosphate + H2O <=> Acetate + Orthophosphate (R00317, EC 3.6.1.7). Catalysed by acylphosphatase: W911_08705.
Pyruvate <=> Acetyl-CoA. Pyruvate + CoA + NAD+ <=> Acetyl-CoA + CO2 + NADH + H+ (R00209, EC 1.2.1.104). Catalysed by pyruvate dehydrogenase E1 component subunit alpha: W911_10940; pyruvate dehydrogenase E1 component subunit beta: W911_10945; pyruvate dehydrogenase E1 component: aceE (W911_07030), aceE (W911_14370); dihydrolipoyl dehydrogenase: W911_01445, W911_14380; pyruvate dehydrogenase E2 component (dihydrolipoyllysine-residue acetyltransferase): W911_14375.
Pyruvate <=> L-Cysteine. L-Cysteine + H2O <=> Hydrogen sulfide + Pyruvate + Ammonia (R00782, EC 4.4.1.13). Catalysed by cysteine-S-conjugate beta-lyase: W911_12735.
L-Cystine <=> Thiocysteine. L-Cystine + H2O <=> Pyruvate + Ammonia + Thiocysteine (R02408, EC 4.4.1.13). Catalysed by cysteine-S-conjugate beta-lyase: W911_12735.
L-Cysteate <=> 3-Sulfopyruvate. L-Cysteate + 2-Oxoglutarate <=> 3-Sulfopyruvate + L-Glutamate (R02433, EC 2.6.1.1). Catalysed by aspartate aminotransferase: W911_09215.
Pyruvate <=> D-Alanine. D-Alanine + 2-Oxoglutarate <=> Pyruvate + D-Glutamate (R01148, EC 2.6.1.21). Catalysed by D-alanine transaminase: W911_11020.
D-Alanine <=> D-Alanyl-D-alanine. ATP + 2 D-Alanine <=> ADP + Orthophosphate + D-Alanyl-D-alanine (R01150, EC 6.3.2.4). Catalysed by D-alanine-D-alanine ligase: W911_16365.
Pyruvate <=> D-Alanine. D-Amino acid + Pyruvate <=> 2-Oxo acid + D-Alanine (R01344, EC 2.6.1.21). Catalysed by D-alanine transaminase: W911_11020.
Pyruvate <=> Mercaptopyruvate. Mercaptopyruvate + Thioredoxin <=> Hydrogen sulfide + Pyruvate + Thioredoxin disulfide (R03105, EC 2.8.1.2). Catalysed by thiosulfate/3-mercaptopyruvate sulfurtransferase: sseA (W911_10060).
3-Sulfinylpyruvate <=> 3-Sulfino-L-alanine. 3-Sulfino-L-alanine + 2-Oxoglutarate <=> 3-Sulfinylpyruvate + L-Glutamate (R02619, EC 2.6.1.1). Catalysed by aspartate aminotransferase: W911_09215.
Mercaptopyruvate <=> L-Cysteine. L-Cysteine + 2-Oxoglutarate <=> Mercaptopyruvate + Glutamate (R00896, EC 2.6.1.1). Catalysed by aspartate aminotransferase: W911_09215.
Phosphoenolpyruvate <=> Pyruvate. Nucleoside triphosphate + Pyruvate <=> NDP + Phosphoenolpyruvate (R02320, EC 2.7.1.40). Catalysed by pyruvate kinase: W911_15325.
Oxaloacetate <=> L-Aspartate. L-Aspartate + H2O + Oxygen <=> Oxaloacetate + Ammonia + Hydrogen peroxide (R00357, EC 1.4.3.16). Catalysed by L-aspartate oxidase: W911_06680.
2-Oxoglutarate <=> Succinyl-CoA. 2-Oxoglutarate + CoA + NAD+ <=> Succinyl-CoA + CO2 + NADH + H+ (R08549, EC 1.2.1.105). Catalysed by 2-oxoglutarate dehydrogenase E1 component: sucA; dihydrolipoyl dehydrogenase: W911_01445, W911_14380.
D-Glutamate <=> D-Glutamine. D-Glutamine + H2O <=> D-Glutamate + Ammonia (R01579, EC 3.5.1.2). Catalysed by phosphoribosylformylglycinamidine synthase subunit PurQ / glutaminase: W911_11665.
2-Hydroxy-6-oxoocta-2,4,7-trienoate <=> 3-Vinylcatechol. 3-Vinylcatechol + Oxygen <=> 2-Hydroxy-6-oxoocta-2,4,7-trienoate (R05404, EC 1.13.11.2). Catalysed by catechol 2,3-dioxygenase: W911_01655.
2-Methylprop-2-enoyl-CoA <=> (S)-3-Hydroxyisobutyryl-CoA. 2-Methylprop-2-enoyl-CoA + H2O <=> (S)-3-Hydroxyisobutyryl-CoA (R04224, EC 4.2.1.17). Catalysed by enoyl-CoA hydratase: W911_00745; 3-hydroxyacyl-CoA dehydrogenase / enoyl-CoA hydratase / 3-hydroxybutyryl-CoA epimerase: W911_11555.
(S)-Methylmalonate semialdehyde <=> Propanoyl-CoA. (S)-Methylmalonate semialdehyde + CoA + NAD+ <=> Propanoyl-CoA + CO2 + NADH + H+ (R00935, EC 1.2.1.27). Catalysed by malonate-semialdehyde dehydrogenase (acetylating) / methylmalonate-semialdehyde dehydrogenase: W911_10415.
(S)-Methylmalonate semialdehyde <=> Methylmalonate. (S)-Methylmalonate semialdehyde + NAD+ + H2O <=> Methylmalonate + NADH + H+ (R03869, EC 1.2.1.3). Catalysed by aldehyde dehydrogenase (NAD+): W911_11700.
(S)-Methylmalonate semialdehyde <=> L-3-Aminoisobutanoate. L-Alanine + (S)-Methylmalonate semialdehyde <=> Pyruvate + L-3-Aminoisobutanoate (R04187, EC 2.6.1.18). Catalysed by beta-alanine--pyruvate transaminase: W911_10420.
D-Phenylalanine <=> Phenylpyruvate. D-Phenylalanine + 2-Oxoglutarate <=> Phenylpyruvate + D-Glutamate (R01582, EC 2.6.1.21). Catalysed by D-alanine transaminase: W911_11020.
L-Phenylalanine <=> 2-Phenylacetamide. L-Phenylalanine + Oxygen <=> 2-Phenylacetamide + CO2 (R00698, EC 1.11.1.21). Catalysed by catalase-peroxidase: W911_14945.
(S)-4-Hydroxymandelate <=> 4-Hydroxyphenylglyoxylate. (S)-4-Hydroxymandelate + Oxygen <=> 4-Hydroxyphenylglyoxylate + Hydrogen peroxide (R06633, EC 1.1.3.46). Catalysed by 4-hydroxymandelate oxidase: W911_04290.
4-Coumaryl alcohol <=> p-Hydroxyphenyl lignin (R04007, EC 1.11.1.21). Catalysed by catalase-peroxidase: W911_14945.
Coniferyl alcohol <=> Guaiacyl lignin (R02596, EC 1.11.1.21). Catalysed by catalase-peroxidase: W911_14945.
Sinapyl alcohol <=> Syringyl lignin (R03919, EC 1.11.1.21). Catalysed by catalase-peroxidase: W911_14945.
Itaconate <=> Itaconyl-CoA. ATP + Itaconate + CoA <=> ADP + Orthophosphate + Itaconyl-CoA (R02404, EC 6.2.1.5). Catalysed by succinyl-CoA synthetase alpha subunit: W911_02295; succinyl-CoA synthetase beta subunit: sucC.
GTP <=> GMP. GTP + H2O <=> GMP + Diphosphate (R00426, EC 3.6.1.9). Catalysed by nucleoside triphosphate diphosphatase: W911_11040.
GTP <=> Guanosine 3'-diphosphate 5'-triphosphate. ATP + GTP <=> AMP + Guanosine 3'-diphosphate 5'-triphosphate (R00429, EC 2.7.6.5). Catalysed by GTP diphosphokinase / guanosine-3',5'-bis(diphosphate) 3'-diphosphatase: W911_15515.
Guanosine 3'-diphosphate 5'-triphosphate <=> Guanosine 3',5'-bis(diphosphate). Guanosine 3'-diphosphate 5'-triphosphate + H2O <=> Guanosine 3',5'-bis(diphosphate) + Orthophosphate (R03409, EC 3.6.1.11, 3.6.1.40). Catalysed by exopolyphosphatase / guanosine-5'-triphosphate,3'-diphosphate pyrophosphatase: W911_05080, W911_06590.
Guanosine 3',5'-bis(diphosphate) <=> GDP. Guanosine 3',5'-bis(diphosphate) + H2O <=> GDP + Diphosphate (R00336, EC 3.1.7.2). Catalysed by GTP diphosphokinase / guanosine-3',5'-bis(diphosphate) 3'-diphosphatase: W911_15515.
GDP <=> GTP. GTP + Pyruvate <=> GDP + Phosphoenolpyruvate (R00430, EC 2.7.1.40). Catalysed by pyruvate kinase: W911_15325.
GTP <=> 3',5'-Cyclic GMP. GTP <=> 3',5'-Cyclic GMP + Diphosphate (R00434, EC 4.6.1.1). Catalysed by adenylate cyclase: W911_00310, W911_08760.
Guanine <=> GMP. GMP + Diphosphate <=> Guanine + 5-Phospho-alpha-D-ribose 1-diphosphate (R01229, EC 2.4.2.8). Catalysed by hypoxanthine phosphoribosyltransferase: W911_02830.
Xanthine <=> Xanthosine 5'-phosphate. Xanthosine 5'-phosphate + Diphosphate <=> Xanthine + 5-Phospho-alpha-D-ribose 1-diphosphate (R02142, EC 2.4.2.8). Catalysed by hypoxanthine phosphoribosyltransferase: W911_02830.
Xanthosine 5'-phosphate <=> Xanthosine. Xanthosine 5'-phosphate + H2O <=> Xanthosine + Orthophosphate (R02719, EC 3.1.3.5). Catalysed by 5'/3'-nucleotidase: W911_09600.
dGTP <=> dGMP. dGTP + H2O <=> dGMP + Diphosphate (R01855, EC 3.6.1.-). Catalysed by XTP/dITP diphosphohydrolase: W911_03850.
dGTP <=> Deoxyguanosine. dGTP + H2O <=> Deoxyguanosine + Triphosphate (R01856, EC 3.1.5.1). Catalysed by dGTPase: W911_09540.
Deoxyguanosine <=> dGMP. dGMP + H2O <=> Deoxyguanosine + Orthophosphate (R01968, EC 3.1.3.5, 3.1.3.89). Catalysed by 5'/3'-nucleotidase: W911_09600; 5'-nucleotidase: W911_06665.
Dihydrofolate <=> Folate. Dihydrofolate + NAD+ <=> Folate + NADH + H+ (R02235, EC 1.5.1.3). Catalysed by dihydrofolate reductase: W911_15720.
Folate <=> Tetrahydrofolate. Tetrahydrofolate + 2 NAD+ <=> Folate + 2 NADH + 2 H+ (R00937, EC 1.5.1.3). Catalysed by dihydrofolate reductase: W911_15720.
Tetrahydrofolate <=> Folinic acid. Folinic acid + L-Glutamate <=> Tetrahydrofolate + N-Formyl-L-glutamate (R03189, EC 2.1.2.5). Catalysed by glutamate formiminotransferase / 5-formyltetrahydrofolate cyclo-ligase: W911_06225.
Folinic acid <=> 5,10-Methenyltetrahydrofolate. ATP + Folinic acid + H+ <=> ADP + Orthophosphate + 5,10-Methenyltetrahydrofolate (R02301, EC 6.3.3.2). Catalysed by glutamate formiminotransferase / 5-formyltetrahydrofolate cyclo-ligase: W911_06225; 5-formyltetrahydrofolate cyclo-ligase: W911_08375.
Tetrahydrofolate <=> 10-Formyltetrahydrofolate. L-Methionyl-tRNA + 10-Formyltetrahydrofolate <=> Tetrahydrofolate + N-Formylmethionyl-tRNA (R03940, EC 2.1.2.9). Catalysed by methionyl-tRNA formyltransferase: W911_05760.
Tetrahydrofolate <=> 5,10-Methenyltetrahydrofolate. 5'-Phosphoribosylglycinamide + 5,10-Methenyltetrahydrofolate + H2O <=> 5'-Phosphoribosyl-N-formylglycinamide + Tetrahydrofolate (R04326, EC 2.1.2.2). Catalysed by phosphoribosylglycinamide formyltransferase 1: W911_06555.
Folate <=> Tetrahydrofolate. Tetrahydrofolate + 2 NADP+ <=> Folate + 2 NADPH + 2 H+ (R00940, EC 1.5.1.3). Catalysed by dihydrofolate reductase: W911_15720.
Dihydrofolate <=> Folate. Dihydrofolate + NADP+ <=> Folate + NADPH + H+ (R02236, EC 1.5.1.3). Catalysed by dihydrofolate reductase: W911_15720.
L-Methionine <=> Methanethiol. O-Acetyl-L-homoserine + Methanethiol <=> L-Methionine + Acetate (R00651, EC 2.5.1.49). Catalysed by O-acetylhomoserine (thiol)-lyase: W911_14475.
Thiosulfate <=> Sulfite. Thiosulfate + Cyanide ion <=> Sulfite + Thiocyanate (R01931, EC 2.8.1.1). Catalysed by thiosulfate/3-mercaptopyruvate sulfurtransferase: sseA.
Adenosine <=> Adenine. Adenosine + Orthophosphate <=> Adenine + alpha-D-Ribose 1-phosphate (R01561, EC 2.4.2.1). Catalysed by purine-nucleoside/S-methyl-5'-thioadenosine phosphorylase / adenosine deaminase: W911_17140.
AMP <=> Adenine. AMP + Diphosphate <=> Adenine + 5-Phospho-alpha-D-ribose 1-diphosphate (R00190, EC 2.4.2.7). Catalysed by adenine phosphoribosyltransferase: W911_17295.
ATP <=> AMP. ATP + H2O <=> AMP + Diphosphate (R00087, EC 3.6.1.9). Catalysed by nucleoside triphosphate diphosphatase: W911_11040.
ATP <=> 3',5'-Cyclic AMP. ATP <=> 3',5'-Cyclic AMP + Diphosphate (R00089, EC 4.6.1.1). Catalysed by adenylate cyclase: W911_00310, W911_08760.
dATP <=> dADP. dATP + Pyruvate <=> dADP + Phosphoenolpyruvate (R01138, EC 2.7.1.40). Catalysed by pyruvate kinase: W911_15325.
dADP <=> dAMP. ATP + dAMP <=> ADP + dADP (R01547, EC 2.7.4.3). Catalysed by adenylate kinase: W911_13980.
dAMP <=> Deoxyadenosine. dAMP + H2O <=> Deoxyadenosine + Orthophosphate (R02088, EC 3.1.3.5, 3.1.3.89). Catalysed by 5'/3'-nucleotidase: W911_09600; 5'-nucleotidase: W911_06665.
L-Methionine <=> L-Methionine S-oxide. L-Methionine + Thioredoxin disulfide + H2O <=> L-Methionine S-oxide + Thioredoxin (R02025, EC 1.8.4.14). Catalysed by L-methionine (R)-S-oxide reductase: W911_12920.
Cob(I)yrinate a,c diamide <=> Adenosyl cobyrinate a,c diamide. Cob(I)yrinate a,c diamide + ATP <=> Adenosyl cobyrinate a,c diamide + Triphosphate (R05220, EC 2.5.1.17). Catalysed by cob(I)alamin adenosyltransferase: W911_02425; cob(I)alamin adenosyltransferase: W911_07215.
1-(5'-Phosphoribosyl)-5-amino-4-imidazolecarboxamide <=> 5-Amino-4-imidazolecarboxyamide. 1-(5'-Phosphoribosyl)-5-amino-4-imidazolecarboxamide + Diphosphate <=> 5-Amino-4-imidazolecarboxyamide + 5-Phospho-alpha-D-ribose 1-diphosphate (R04378, EC 2.4.2.7). Catalysed by adenine phosphoribosyltransferase: W911_17295.
IMP <=> Hypoxanthine. IMP + Diphosphate <=> Hypoxanthine + 5-Phospho-alpha-D-ribose 1-diphosphate (R01132, EC 2.4.2.8). Catalysed by hypoxanthine phosphoribosyltransferase: W911_02830.
Dimethylallyl diphosphate <=> tRNA containing 6-isopentenyladenosine. Dimethylallyl diphosphate + tRNA adenine <=> Diphosphate + tRNA containing 6-isopentenyladenosine (R01122, EC 2.5.1.75). Catalysed by tRNA dimethylallyltransferase: W911_13485.
D-Fructose <=> D-Fructose 6-phosphate. ATP + D-Fructose <=> ADP + D-Fructose 6-phosphate (R00760, EC 2.7.1.4). Catalysed by fructokinase: W911_10180.
D-Fructose 1-phosphate <=> Glycerone phosphate. D-Fructose 1-phosphate <=> Glycerone phosphate + D-Glyceraldehyde (R02568, EC 4.1.2.13). Catalysed by fructose-bisphosphate aldolase, class I: W911_08360.
D-Mannose <=> D-Mannose 6-phosphate. Protein N(pi)-phospho-L-histidine + D-Mannose <=> Protein histidine + D-Mannose 6-phosphate (R02630, EC 2.7.1.191). Catalysed by mannose PTS system EIIA component: W911_00045.
CTP <=> CMP. CTP + H2O <=> CMP + Diphosphate (R00515, EC 3.6.1.9, 3.6.1.-). Catalysed by nucleoside triphosphate diphosphatase: W911_11040; nucleoside triphosphate pyrophosphatase: W911_00300, W911_01865.
CMP <=> Cytidine. CMP + H2O <=> Cytidine + Orthophosphate (R00511, EC 3.1.3.5). Catalysed by 5'/3'-nucleotidase: W911_09600.
CDP <=> CMP. ATP + CMP <=> ADP + CDP (R00512, EC 2.7.4.25). Catalysed by CMP/dCMP kinase: W911_17245.
dCTP <=> dUTP. dCTP + H2O <=> dUTP + Ammonia (R02325, EC 3.5.4.13). Catalysed by dCTP deaminase: W911_02155.
dUDP <=> dUMP. ATP + dUMP <=> ADP + dUDP (R02098, EC 2.7.4.9). Catalysed by dTMP kinase: W911_11400.
L-Lysine <=> (3S)-3,6-Diaminohexanoate (R00461, EC 5.4.3.2). Catalysed by lysine 2,3-aminomutase: W911_13535.
D-Lysine <=> 6-Amino-2-oxohexanoate. D-Lysine + 2-Oxo acid <=> 6-Amino-2-oxohexanoate + D-Amino acid (R02851, EC 2.6.1.21). Catalysed by D-alanine transaminase: W911_11020.
L-Serine <=> 5,10-Methylenetetrahydromethanopterin. L-Serine + 5,6,7,8-Tetrahydromethanopterin <=> 5,10-Methylenetetrahydromethanopterin + Glycine + H2O (R09099, EC 2.1.2.1). Catalysed by glycine hydroxymethyltransferase: W911_09335.
N-Acetyl-D-glucosamine <=> N-Acetyl-alpha-D-glucosamine 1-phosphate. N-Acetyl-D-glucosamine + ATP <=> N-Acetyl-alpha-D-glucosamine 1-phosphate + ADP (R08968, EC 2.7.1.162, 2.7.1.-). Catalysed by N-acetylmuramate 1-kinase: W911_17160.
Chitosan <=> D-Glucosaminide. Chitosan + H2O <=> D-Glucosaminide + Chitosan (R02833, EC 3.2.1.132). Catalysed by chitosanase: W911_08845.
Chitobiose <=> N-Acetyl-D-glucosamine. Chitobiose + H2O <=> 2 N-Acetyl-D-glucosamine (R00022, EC 3.2.1.52). Catalysed by beta-N-acetylhexosaminidase: W911_09560.
Uroporphyrinogen I <=> Coproporphyrinogen I. Uroporphyrinogen I <=> Coproporphyrinogen I + 4 CO2 (R04972, EC 4.1.1.37). Catalysed by uroporphyrinogen decarboxylase: W911_01875.
Heme <=> Heme O. Heme + H2O + trans,trans-Farnesyl diphosphate <=> Heme O + Diphosphate (R07411, EC 2.5.1.141). Catalysed by heme o synthase: W911_05460.
Heme O <=> Heme A. Heme O + H2O + 2 Acceptor <=> Heme A + 2 Reduced acceptor (R07412, EC 1.17.99.9). Catalysed by heme a synthase: W911_14765.
Hydroxyproline <=> L-1-Pyrroline-3-hydroxy-5-carboxylate. Hydroxyproline + NAD+ <=> L-1-Pyrroline-3-hydroxy-5-carboxylate + NADH + H+ (R03291, EC 1.5.1.2). Catalysed by pyrroline-5-carboxylate reductase: W911_17115.
Hydroxyproline <=> L-1-Pyrroline-3-hydroxy-5-carboxylate. Hydroxyproline + NADP+ <=> L-1-Pyrroline-3-hydroxy-5-carboxylate + NADPH + H+ (R03293, EC 1.5.1.2). Catalysed by pyrroline-5-carboxylate reductase: W911_17115.
alpha-D-Ribose 1-phosphate <=> D-Ribose 5-phosphate (R01057, EC 5.4.2.2). Catalysed by phosphomannomutase / phosphoglucomutase: W911_12000.
UMP <=> UTP. UTP + H2O <=> UMP + Diphosphate (R00662, EC 3.6.1.9, 3.6.1.-). Catalysed by nucleoside triphosphate diphosphatase: W911_11040; nucleoside triphosphate pyrophosphatase: W911_00300, W911_01865.
UMP <=> Uridine. UMP + H2O <=> Uridine + Orthophosphate (R00963, EC 3.1.3.5). Catalysed by 5'/3'-nucleotidase: W911_09600.
Thiamin diphosphate <=> Thiamin triphosphate. Thiamin diphosphate + ADP <=> Thiamin triphosphate + AMP (R11319, EC 2.7.4.3). Catalysed by adenylate kinase: W911_13980.
Inositol 1-phosphate <=> myo-Inositol. Inositol 1-phosphate + H2O <=> myo-Inositol + Orthophosphate (R01185, EC 3.1.3.25). Catalysed by myo-inositol-1(or 4)-monophosphatase: W911_08340.
2-Polyprenyl-6-methoxyphenol <=> 2-Polyprenyl-6-methoxy-1,4-benzoquinone. 2-Polyprenyl-6-methoxyphenol + Oxygen <=> 2-Polyprenyl-6-methoxy-1,4-benzoquinone + H2O (R08773, EC 1.14.13.-). Catalysed by 2-octaprenyl-6-methoxyphenol hydroxylase: W911_02060, W911_13930.
2-Polyprenyl-6-methoxy-1,4-benzoquinone <=> 2-Polyprenyl-3-methyl-6-methoxy-1,4-benzoquinone. 2-Polyprenyl-6-methoxy-1,4-benzoquinone + S-Adenosyl-L-methionine <=> 2-Polyprenyl-3-methyl-6-methoxy-1,4-benzoquinone + S-Adenosyl-L-homocysteine (R08774). Catalysed by demethylmenaquinone methyltransferase / 2-methoxy-6-polyprenyl-1,4-benzoquinol methylase: W911_07495.
Links Ubiquinol and Ubiquinone. 2 Ubiquinol + Oxygen + 4 H+ <=> 2 Ubiquinone + 2 H2O + 4 H+ (R11325, EC 7.1.1.7). Catalysed by cytochrome bd ubiquinol oxidase subunit I: ubiquinol.
Links Ubiquinol and Ubiquinone. 2 Ubiquinol + Oxygen + 8 H+ <=> 2 Ubiquinone + 2 H2O + 8 H+ (R11335, EC 7.1.1.3). Catalysed by cytochrome o ubiquinol oxidase subunit II: W911_05160; cytochrome o ubiquinol oxidase subunit I: W911_05155.
meso-2,6-Diaminoheptanedioate <=> UDP-N-acetylmuramoyl-L-alanyl-gamma-D-glutamyl-meso-2,6-diaminopimelate. ATP + UDP-N-acetylmuramoyl-L-alanyl-D-glutamate + meso-2,6-Diaminoheptanedioate <=> ADP + Orthophosphate + UDP-N-acetylmuramoyl-L-alanyl-gamma-D-glutamyl-meso-2,6-diaminopimelate (R02788, EC 6.3.2.13). Catalysed by UDP-N-acetylmuramoyl-L-alanyl-D-glutamate--2,6-diaminopimelate ligase: W911_16405.
UDP-N-acetylmuramoyl-L-alanyl-gamma-D-glutamyl-meso-2,6-diaminopimelate <=> UDP-N-acetylmuramoyl-L-alanyl-D-glutamyl-6-carboxy-L-lysyl-D-alanyl-D-alanine. ATP + UDP-N-acetylmuramoyl-L-alanyl-gamma-D-glutamyl-meso-2,6-diaminopimelate + D-Alanyl-D-alanine <=> ADP + Orthophosphate + UDP-N-acetylmuramoyl-L-alanyl-D-glutamyl-6-carboxy-L-lysyl-D-alanyl-D-alanine (R04617, EC 6.3.2.10). Catalysed by UDP-N-acetylmuramoyl-tripeptide--D-alanyl-D-alanine ligase: W911_16400.
UDP-N-acetylmuramoyl-L-alanyl-D-glutamyl-6-carboxy-L-lysyl-D-alanyl-D-alanine <=> Undecaprenyl-diphospho-N-acetylmuramoyl-L-alanyl-D-glutamyl-meso-2,6-diaminopimeloyl-D-alanyl-D-alanine. UDP-N-acetylmuramoyl-L-alanyl-D-glutamyl-6-carboxy-L-lysyl-D-alanyl-D-alanine + di-trans,poly-cis-Undecaprenyl phosphate <=> UMP + Undecaprenyl-diphospho-N-acetylmuramoyl-L-alanyl-D-glutamyl-meso-2,6-diaminopimeloyl-D-alanyl-D-alanine (R05630, EC 2.7.8.13). Catalysed by phospho-N-acetylmuramoyl-pentapeptide-transferase: W911_16395.
Undecaprenyl-diphospho-N-acetylmuramoyl-L-alanyl-D-glutamyl-meso-2,6-diaminopimeloyl-D-alanyl-D-alanine <=> Undecaprenyl-diphospho-N-acetylmuramoyl-(N-acetylglucosamine)-L-alanyl-D-glutamyl-meso-2,6-diaminopimeloyl-D-alanyl-D-alanine. Undecaprenyl-diphospho-N-acetylmuramoyl-L-alanyl-D-glutamyl-meso-2,6-diaminopimeloyl-D-alanyl-D-alanine + UDP-N-acetyl-alpha-D-glucosamine <=> Undecaprenyl-diphospho-N-acetylmuramoyl-(N-acetylglucosamine)-L-alanyl-D-glutamyl-meso-2,6-diaminopimeloyl-D-alanyl-D-alanine + UDP (R05032, EC 2.4.1.227). Catalysed by UDP-N-acetylglucosamine--N-acetylmuramyl-(pentapeptide) pyrophosphoryl-undecaprenol N-acetylglucosamine transferase: W911_16380.
UDP-glucose <=> D-Glucose 1-phosphate. UDP-glucose + H2O <=> UMP + D-Glucose 1-phosphate (R00287, EC 3.6.1.9). Catalysed by nucleoside triphosphate diphosphatase: W911_11040.
UDP-glucose <=> alpha,alpha'-Trehalose 6-phosphate. UDP-glucose + alpha-D-Glucose 6-phosphate <=> UDP + alpha,alpha'-Trehalose 6-phosphate (R02737, EC 2.4.1.15). Catalysed by trehalose 6-phosphate synthase: W911_14400.
alpha,alpha'-Trehalose 6-phosphate <=> alpha,alpha-Trehalose. alpha,alpha'-Trehalose 6-phosphate + H2O <=> alpha,alpha-Trehalose + Orthophosphate (R02778, EC 3.1.3.12). Catalysed by trehalose 6-phosphate phosphatase: W911_14410.
Cellulose <=> Cellodextrin. Cellulose + H2O <=> Cellulose + Cellodextrin (R11307, EC 3.2.1.4). Catalysed by endoglucanase: W911_04465.
Cellodextrin <=> Cellobiose (R11308, EC 3.2.1.4). Catalysed by endoglucanase: W911_04465.
D-Glucuronolactone <=> D-Glucarate. D-Glucuronolactone + NAD+ + 2 H2O <=> D-Glucarate + NADH + H+ (R02957, EC 1.2.1.3). Catalysed by aldehyde dehydrogenase (NAD+): W911_11700.
O-Succinyl-L-homoserine <=> 2-Oxobutanoate. O-Succinyl-L-homoserine + H2O <=> 2-Oxobutanoate + Succinate + Ammonia (R00999, EC 2.5.1.48). Catalysed by cystathionine gamma-synthase: W911_08180.
O-Succinyl-L-homoserine <=> L-Homocysteine. O-Succinyl-L-homoserine + Hydrogen sulfide <=> L-Homocysteine + Succinate (R01288, EC 2.5.1.48, 2.5.1.-). Catalysed by cystathionine gamma-synthase: W911_08180; O-succinylhomoserine sulfhydrylase: W911_02150.
Indole-3-acetaldehyde <=> Indole-3-acetate. Indole-3-acetaldehyde + NAD+ + H2O <=> Indole-3-acetate + NADH + H+ (R02678, EC 1.2.1.3). Catalysed by aldehyde dehydrogenase (NAD+): W911_11700.
3-Hydroxyanthranilate <=> Cinnavalininate. 2 3-Hydroxyanthranilate + 4 Oxygen <=> Cinnavalininate + 2 Superoxide + 2 Hydrogen peroxide + 2 H+ (R02670, EC 1.11.1.21, 1.11.1.6). Catalysed by catalase: W911_07460; catalase-peroxidase: W911_14945.
